Pentose and glucuronate interconversions - Bradyrhizobium sp. ORS 278
KEGG pathway bra00040
Organism: Bradyrhizobium sp. ORS 278 (Prokaryotes > Bacteria > Alphaproteobacteria > Bradyrhizobium)
Genes are placed on KEGG's reference pathway by orthology. The organism may not use every step.
Class: Metabolism > Carbohydrate metabolism

Reactions:
UDP-glucose <=> UDP-glucuronate. UDP-glucose + H2O + 2 NAD+ <=> UDP-glucuronate + 2 NADH + 2 H+ (R00286, EC 1.1.1.22). Catalysed by UDPglucose 6-dehydrogenase: rkpK (BRADO0754).
D-Xylulose <=> D-Xylulose 5-phosphate. ATP + D-Xylulose <=> ADP + D-Xylulose 5-phosphate (R01639, EC 2.7.1.17). Catalysed by xylulokinase: xylB (BRADO1395), xylB (BRADO2359).
D-Glucose 1-phosphate => UDP-glucose. UTP + D-Glucose 1-phosphate <=> Diphosphate + UDP-glucose (R00289, EC 2.7.7.9). Catalysed by UTP--glucose-1-phosphate uridylyltransferase: galU (BRADO1089).
D-Mannonate <=> 2-Dehydro-3-deoxy-D-gluconate. D-Mannonate <=> 2-Dehydro-3-deoxy-D-gluconate + H2O (R05606, EC 4.2.1.8). Catalysed by mannonate dehydratase: uxuA (BRADO1803).
D-Xylonate <=> 2-Dehydro-3-deoxy-D-xylonate. D-Xylonate <=> 2-Dehydro-3-deoxy-D-xylonate + H2O (R02429, EC 4.2.1.82). Catalysed by xylonate dehydratase: ilvD1 (BRADO3103).
2,5-Dioxopentanoate => 2-Oxoglutarate. 2,5-Dioxopentanoate + NAD+ + H2O <=> 2-Oxoglutarate + NADH + H+ (R11768, EC 1.2.1.-). Catalysed by alpha-ketoglutaric semialdehyde dehydrogenase: aldehyde dehydrogenase (BRADO1563).
D-Xylose <=> D-Xylulose (R01432, EC 5.3.1.5). Catalysed by xylose isomerase: xylA (BRADO2360).
2-Dehydro-3-deoxy-D-gluconate <=> (4S)-4,6-Dihydroxy-2,5-dioxohexanoate. 2-Dehydro-3-deoxy-D-gluconate + NAD+ <=> (4S)-4,6-Dihydroxy-2,5-dioxohexanoate + NADH + H+ (R01542, EC 1.1.1.127). Catalysed by 2-dehydro-3-deoxy-D-gluconate 5-dehydrogenase: BRADO3552.
D-Ribulose 5-phosphate <=> D-Xylulose 5-phosphate (R01529, EC 5.1.3.1). Catalysed by ribulose-phosphate 3-epimerase: rpe (BRADO2842).
D-Ribulose <=> D-Ribulose 5-phosphate. ATP + D-Ribulose <=> ADP + D-Ribulose 5-phosphate (R01526, EC 2.7.1.47). Catalysed by D-ribulokinase: BRADO6615; D-ribulokinase: BRADO4802.
D-Ribulose 1-phosphate <=> Glycerone phosphate + Glycolaldehyde (R12696, EC 4.1.2.17). Catalysed by L-fuculose-phosphate aldolase: fucA (BRADO4793).
Ribitol <=> D-Ribulose. Ribitol + NAD+ <=> D-Ribulose + NADH + H+ (R01895, EC 1.1.1.56). Catalysed by ribitol 2-dehydrogenase: rbtD (BRADO6647).
